D-Glutamine and D-glutamate metabolism in Lactobacillus selangorensis
Subsystem of Lactobacillus selangorensis strain DSM 13344 (Tjmoutinho/Lactobacillus), a genome-scale metabolic model of Lactobacillus selangorensis. It holds 3 reactions and 2 genes.
The model file names no subsystems; reactions are grouped by the subsystem or pathway that their identifiers have in BiGG, VMH, KEGG or MetaCyc, so a group may be only a fragment of its pathway.

1. glutamate racemase, EC 5.1.1.3
   L-Glutamate <=> D-Glutamate  (cytosol)
   Genes: 81857_._4_._peg_._1347

2. UDP-N-acetylmuramoyl-L-alanine:D-glutamate ligase(ADP-forming), EC 6.3.2.9
   ATP + D-Glutamate + UDP-N-acetylmuramoyl-L-alanine => ADP + Phosphate + H+ + UDP-N-acetylmuramoyl-L-alanyl-D-glutamate  (cytosol)
   Genes: 81857_._4_._peg_._421

3. UDP-N-acetylmuramate:L-alanine ligase (ADP-forming), EC 6.3.2.8
   ATP + L-Alanine + UDP-MurNAc => ADP + Phosphate + H+ + UDP-N-acetylmuramoyl-L-alanine  (cytosol)

Genes: 81857_._4_._peg_._421, 81857_._4_._peg_._1347